A KEGG organism pathway
Organism: Pseudoalteromonas sp. CF6-2 (Prokaryotes > Bacteria > other Gammaproteobacteria > Pseudoalteromonas)
Projected from a reference pathway through KEGG orthologs, so not all of it need apply to this organism.
Only part of this genome's gene assignments is listed here.

[Genes]
  xthA (L3Q70_07395): exodeoxyribonuclease III [K01142; EC 3.1.11.2]
  ligA (L3Q70_10535): DNA ligase (NAD+) [K01972; EC 6.5.1.2]
  polA (L3Q70_14740): DNA polymerase I [K02335; EC 2.7.7.7]
  mutY (L3Q70_04335): A/G-specific adenine glycosylase [K03575; EC 3.2.2.31]
  ung (L3Q70_03770): uracil-DNA glycosylase [K03648; EC 3.2.2.27]
  recJ (L3Q70_12605): single-stranded-DNA-specific exonuclease [K07462; EC 3.1.-.-]
  mutM (L3Q70_13870): formamidopyrimidine-DNA glycosylase [K10563; EC 3.2.2.23, 4.2.99.18]
  nth (L3Q70_10375): endonuclease III [K10773; EC 3.2.2.-, 4.2.99.18]

Name of this pathway: Base excision repair - Pseudoalteromonas sp. CF6-2
KEGG pathway pscf03410
Class: Genetic Information Processing > Replication and repair
